GCA_003697165.2 (dienerlab/2026_strain_course): ubiquinol-8 biosynthesis (prokaryotic)
Organism: an organism or community that the file does not name
15 reactions and 7 genes.

1. rxn03391, EC 2.1.1.201
   S-Adenosyl-L-methionine + 2-Hexaprenyl-6-methoxy-1,4-benzoquinone → H+ + S-Adenosyl-homocysteine + 2-Hexaprenyl-3-methyl-6-methoxy-1,4-benzoquinone  (cytosol)
   Genes: CP033092_2_4447

2. S-adenosyl-L-methionine:3-(all-trans-octaprenyl)benzene-1,2-diol 2-O-methyltransferase, EC 2.1.1.222
   S-Adenosyl-L-methionine + 2-Octaprenyl-6-hydroxyphenol ⇌ H+ + S-Adenosyl-homocysteine + 2-Octaprenyl-6-methoxyphenol  (cytosol)
   Genes: CP033092_2_1607

3. S-adenosyl-L-methionine:2-nonaprenyl-3-methyl-5-hydroxy-6-methoxy-1,4-benzoquinone 3-O-methyltransferase, EC 2.1.1.64
   S-Adenosyl-L-methionine + 3-Demethylubiquinone-9 ⇌ S-Adenosyl-homocysteine + Ubiquinone-9  (cytosol)
   Genes: CP033092_2_1607

4. 5-demethylubiquinone-8 methyltransferase, EC 2.1.1.64
   S-Adenosyl-L-methionine + 2-Octaprenyl-3-methyl-5-hydroxy-6-methoxy-1,4-benzoquinol ⇌ H+ + S-Adenosyl-homocysteine + Ubiquinol-8  (cytosol)
   Genes: CP033092_2_1607

5. 3-demethylubiquinone-9 3-o-methyltransferase, EC 2.1.1.64
   S-Adenosyl-L-methionine + 2-Octaprenyl-3-methyl-5-hydroxy-6-methoxy-1,4-benzoquinone ⇌ H+ + S-Adenosyl-homocysteine + Ubiquinone-8  (cytosol)
   Genes: CP033092_2_1607

6. S-adenosyl-L-methionine:3-polyprenylcatechol 1-O-methyltransferase, EC 2.1.1.222
   S-Adenosyl-L-methionine + 3-Polyprenylcatechol ⇌ H+ + S-Adenosyl-homocysteine + 2-Polyprenyl-6-methoxyphenol  (cytosol)
   Genes: CP033092_2_1607

7. R08781, EC 2.1.1.64
   S-Adenosyl-L-methionine + 2-Polyprenyl-3-methyl-5-hydroxy-6-methoxy-1,4-benzoquinone ⇌ H+ + S-Adenosyl-homocysteine + Q  (cytosol)
   Genes: CP033092_2_1607

8. rxn03397_c0, EC 2.1.1.201
   S-Adenosyl-L-methionine + 2-Octaprenyl-6-methoxy-1,4-benzoquinone → H+ + S-Adenosyl-homocysteine + 2-Octaprenyl-3-methyl-6-methoxy-1,4-benzoquinone  (cytosol)
   Genes: CP033092_2_4447

9. all-trans-octaprenyl-diphosphate:4-hydroxybenzoate 3-octaprenyltransferase, EC 2.5.1.39
   4-Hydroxybenzoate + Farnesylfarnesylgeraniol → PPi + H+ + 3-Octaprenyl-4-hydroxybenzoate  (cytosol)
   Genes: CP033092_2_4242

10. 3-octaprenyl-4-hydroxybenzoate carboxy-lyase, EC 4.1.1.98
   H+ + 3-Octaprenyl-4-hydroxybenzoate → CO2 + 2-Octaprenylphenol  (cytosol)
   Genes: CP033092_2_4439

11. rxn03394, EC 1.14.13.240
   H+ + O2 + NADPH + 2-Octaprenylphenol → H2O + NADP + 2-Octaprenyl-6-hydroxyphenol  (cytosol)
   Genes: CP033092_2_3178 or CP033092_2_891 or CP033092_2_892

12. rxn03894, EC 2.5.1.39
   4-Hydroxybenzoate + all-trans-Hexaprenyl diphosphate → PPi + H+ + 3-Hexaprenyl-4-hydroxybenzoate  (cytosol)
   Genes: CP033092_2_4242

13. solanesyl-diphosphate:4-hydroxybenzoate nonaprenyltransferase, EC 2.5.1.39
   4-Hydroxybenzoate + Solanesyl diphosphate → PPi + H+ + Nonaprenyl-4-hydroxybenzoate  (cytosol)
   Genes: CP033092_2_4242

14. 2-Octaprenyl-6-methoxy-benzoquinol methylase, EC 2.1.1.201
   S-Adenosyl-L-methionine + 2-Octaprenyl-6-methoxy-1,4-benzoquinol → H+ + S-Adenosyl-homocysteine + 2-Octaprenyl3-methyl-6-methoxy- 1,4-benzoquinol  (cytosol)
   Genes: CP033092_2_4447

15. R08774, EC 2.1.1.201
   S-Adenosyl-L-methionine + 2-Polyprenyl-6-methoxy-1,4-benzoquinone → H+ + S-Adenosyl-homocysteine + 2-Polyprenyl-3-methyl-6-methoxy-1,4-benzoquinone  (cytosol)
   Genes: CP033092_2_4447

Genes: CP033092_2_4447, CP033092_2_4439, CP033092_2_3178, CP033092_2_891, CP033092_2_892, CP033092_2_1607, CP033092_2_4242